A KEGG organism pathway
Organism: Methanosarcina thermophila CHTI-55 (Prokaryotes > Archaea > Methanobacteriota > Methanosarcina)
The steps and any description are KEGG's general ones. This genome's genes are matched to them by orthology.

Reactions
D-Alanine => D-Alanyl-D-alanine. ATP + 2 D-Alanine <=> ADP + Orthophosphate + D-Alanyl-D-alanine (R01150, EC 6.3.2.4). Catalysed by D-alanine-D-alanine ligase: MSTHC_1513.
D-Glutamine => D-Glutamate. D-Glutamine + H2O <=> D-Glutamate + Ammonia (R01579, EC 3.5.1.2). Catalysed by phosphoribosylformylglycinamidine synthase subunit PurQ / glutaminase: MSTHC_2449.
meso-2,6-Diaminoheptanedioate => L-Lysine. meso-2,6-Diaminoheptanedioate <=> L-Lysine + CO2 (R00451, EC 4.1.1.20). Catalysed by diaminopimelate decarboxylase: MSTHC_1895.

The pathway described above: D-Amino acid metabolism - Methanosarcina thermophila CHTI-55
KEGG pathway mthe00470
Class: Metabolism > Metabolism of other amino acids
